# Microbial metabolism in diverse environments - Clostridium sp. MF28
KEGG pathway clom01120
Organism: Clostridium sp. MF28 (Prokaryotes > Bacteria > Clostridia > Clostridium)
The steps and any description are KEGG's general ones. This genome's genes are matched to them by orthology.
Only part of this genome's gene assignments is listed here.
Class: Pathway map

Pentose phosphate pathway, non-oxidative phase, fructose-6P => ribose-5P (module M00007, complete in this genome):
1) D-Fructose 6-phosphate + D-Glyceraldehyde 3-phosphate <=> D-Erythrose 4-phosphate + D-Xylulose 5-phosphate (R01067, EC 2.2.1.1). Catalysed by transketolase: AXY43_11260.
2) D-Erythrose 4-phosphate + D-Fructose 6-phosphate <=> Sedoheptulose 7-phosphate + D-Glyceraldehyde 3-phosphate. Reaction R08575.
3) Sedoheptulose 7-phosphate + D-Glyceraldehyde 3-phosphate <=> D-Ribose 5-phosphate + D-Xylulose 5-phosphate (R01641, EC 2.2.1.1). Catalysed by transketolase: AXY43_11260.
4) D-Xylulose 5-phosphate <=> D-Ribulose 5-phosphate. Reaction R01529.
5) D-Ribulose 5-phosphate <=> D-Ribose 5-phosphate. D-Ribose 5-phosphate <=> D-Ribulose 5-phosphate (R01056, EC 5.3.1.6). Catalysed by ribose 5-phosphate isomerase B: AXY43_15430.

Formaldehyde assimilation, ribulose monophosphate pathway (module M00345, complete in this genome):
1) D-Ribulose 5-phosphate + Formaldehyde <=> D-arabino-Hex-3-ulose 6-phosphate (R05338, EC 4.1.2.43). Catalysed by 3-hexulose-6-phosphate synthase: AXY43_11275.
2) D-arabino-Hex-3-ulose 6-phosphate <=> D-Fructose 6-phosphate. Reaction R05339.
3) D-Fructose 6-phosphate <=> D-Fructose 1,6-bisphosphate. Reaction R00756.
4) D-Fructose 1,6-bisphosphate <=> D-Glyceraldehyde 3-phosphate. D-Fructose 1,6-bisphosphate <=> Glycerone phosphate + D-Glyceraldehyde 3-phosphate (R01068, EC 4.1.2.13). Catalysed by fructose-bisphosphate aldolase, class II: AXY43_24150.

Further reactions:
* Acetyl-CoA <=> Malonyl-CoA. ATP + Acetyl-CoA + HCO3- <=> ADP + Orthophosphate + Malonyl-CoA (R00742, EC 6.4.1.2). Catalysed by acetyl-CoA carboxylase carboxyl transferase subunit beta: AXY43_20090.
* Acetoacetyl-CoA <=> Acetyl-CoA. 2 Acetyl-CoA <=> CoA + Acetoacetyl-CoA (R00238, EC 2.3.1.9). Catalysed by acetyl-CoA C-acetyltransferase: AXY43_06245.
* Acetyl-CoA <=> Pyruvate. 2 Reduced ferredoxin + Acetyl-CoA + CO2 + 2 H+ <=> 2 Oxidized ferredoxin + Pyruvate + CoA (R01196, EC 1.2.7.1, 1.2.7.11). Catalysed by 2-oxoglutarate/2-oxoacid ferredoxin oxidoreductase subunit alpha: AXY43_08360; 2-oxoglutarate/2-oxoacid ferredoxin oxidoreductase subunit beta: AXY43_06305; pyruvate-ferredoxin/flavodoxin oxidoreductase: AXY43_09810.
* Acetyl-CoA <=> Pyruvate. Pyruvate + CoA + Oxidized flavodoxin <=> Acetyl-CoA + CO2 + Reduced flavodoxin (R10866, EC 1.2.8.1). Catalysed by pyruvate-ferredoxin/flavodoxin oxidoreductase: AXY43_09810.
* Pyruvate <=> Oxaloacetate. ATP + Pyruvate + HCO3- <=> ADP + Orthophosphate + Oxaloacetate (R00344, EC 6.4.1.1). Catalysed by pyruvate carboxylase: AXY43_13050.
* Succinyl-CoA <=> 2-Oxoglutarate. 2 Reduced ferredoxin + Succinyl-CoA + CO2 + 2 H+ <=> 2 Oxidized ferredoxin + 2-Oxoglutarate + CoA (R01197, EC 1.2.7.11, 1.2.7.3). Catalysed by 2-oxoglutarate/2-oxoacid ferredoxin oxidoreductase subunit alpha: AXY43_08360; 2-oxoglutarate/2-oxoacid ferredoxin oxidoreductase subunit beta: AXY43_06305.
* 2-Oxoglutarate <=> L-Glutamate. L-Glutamate + NADP+ + H2O <=> 2-Oxoglutarate + Ammonia + NADPH + H+ (R00248, EC 1.4.1.13). Catalysed by glutamate synthase (NADPH) small chain: AXY43_09280, AXY43_25660.
* D-Glyceraldehyde 3-phosphate <=> Glycerone phosphate (R01015, EC 5.3.1.1). Catalysed by triosephosphate isomerase (TIM): AXY43_17790.
* D-Erythrose 4-phosphate + Glycerone phosphate <=> Sedoheptulose 1,7-bisphosphate. Sedoheptulose 1,7-bisphosphate <=> Glycerone phosphate + D-Erythrose 4-phosphate (R01829, EC 4.1.2.13). Catalysed by fructose-bisphosphate aldolase, class II: AXY43_24150.
* 2-Phospho-D-glycerate <=> Phosphoenolpyruvate. 2-Phospho-D-glycerate <=> Phosphoenolpyruvate + H2O (R00658, EC 4.2.1.11). Catalysed by enolase 1/2/3: eno (AXY43_01575), eno (AXY43_17805).
* (3S)-3-Hydroxyadipyl-CoA <=> 3-Oxoadipyl-CoA. (3S)-3-Hydroxyadipyl-CoA + NAD+ <=> 3-Oxoadipyl-CoA + NADH + H+ (R06941, EC 1.1.1.157). Catalysed by 3-hydroxybutyryl-CoA dehydrogenase: AXY43_16155.
* (2R)-O-Phospho-3-sulfolactate <=> (2R)-3-Sulfolactate. (2R)-O-Phospho-3-sulfolactate + H2O <=> (2R)-3-Sulfolactate + Orthophosphate (R05789, EC 3.1.3.71). Catalysed by 2-phosphosulfolactate phosphatase: AXY43_14390.
* Ascorbate <=> L-Ascorbate 6-phosphate. Protein N(pi)-phospho-L-histidine + Ascorbate <=> Protein histidine + L-Ascorbate 6-phosphate (R07671, EC 2.7.1.194). Catalysed by ascorbate PTS system EIIA or EIIAB component: AXY43_01665.
* L-Ribulose 5-phosphate <=> D-Xylulose 5-phosphate (R05850, EC 5.1.3.4). Catalysed by L-ribulose-5-phosphate 4-epimerase: araD (AXY43_10445), araD (AXY43_17550).
* 2-Dehydro-3-deoxy-D-gluconate <=> 2-Dehydro-3-deoxy-6-phospho-D-gluconate. ATP + 2-Dehydro-3-deoxy-D-gluconate <=> ADP + 2-Dehydro-3-deoxy-6-phospho-D-gluconate (R01541, EC 2.7.1.45). Catalysed by 2-dehydro-3-deoxygluconokinase: AXY43_17150.
* Acetaldehyde <=> Acetate. Acetaldehyde + NAD+ + H2O <=> Acetate + NADH + H+ (R00710, EC 1.2.1.3). Catalysed by aldehyde dehydrogenase (NAD+): AXY43_24420.
* Acetylene <=> Ethylene. Acetylene + Reduced ferredoxin + 2 H+ + ATP + H2O <=> Ethylene + Oxidized ferredoxin + ADP + Orthophosphate (R05496, EC 1.18.6.1). Catalysed by nitrogenase iron protein NifH: nifH (AXY43_17835), nifH (AXY43_24685).
* Pyruvate <=> Acetyl-CoA. Acetyl-CoA + Formate <=> CoA + Pyruvate (R00212, EC 2.3.1.54). Catalysed by formate C-acetyltransferase: AXY43_19750.
* (S)-3-Hydroxybutanoyl-CoA <=> Acetoacetyl-CoA. (S)-3-Hydroxybutanoyl-CoA + NADP+ <=> Acetoacetyl-CoA + NADPH + H+ (R01976, EC 1.1.1.157). Catalysed by 3-hydroxybutyryl-CoA dehydrogenase: AXY43_16155.
* L-Glutamate <=> L-Glutamine. 2 L-Glutamate + NADP+ <=> L-Glutamine + 2-Oxoglutarate + NADPH + H+ (R00114, EC 1.4.1.13). Catalysed by glutamate synthase (NADPH) small chain: AXY43_09280, AXY43_25660.
* Hydrogen sulfide + O-Acetyl-L-serine <=> Acetate + L-Cysteine. O-Acetyl-L-serine + Hydrogen sulfide <=> L-Cysteine + Acetate (R00897, EC 2.5.1.47). Catalysed by cysteine synthase: AXY43_17870.
* 2-Phospho-D-glycerate <=> 3-Phospho-D-glycerate (R01518, EC 5.4.2.11). Catalysed by 2,3-bisphosphoglycerate-dependent phosphoglycerate mutase: gpmA (AXY43_23435).
* S-(Hydroxymethyl)glutathione <=> S-Formylglutathione. S-(Hydroxymethyl)glutathione + NAD+ <=> S-Formylglutathione + NADH + H+ (R06983, EC 1.1.1.284). Catalysed by S-(hydroxymethyl)glutathione dehydrogenase / alcohol dehydrogenase: AXY43_22295.
* O-Succinyl-L-homoserine + Hydrogen sulfide <=> L-Homocysteine + Succinate (R01288, EC 2.5.1.48). Catalysed by cystathionine gamma-synthase: AXY43_15490.
* Nitrogen <=> Ammonia. 16 ATP + Nitrogen + 8 Reduced ferredoxin + 8 H+ + 16 H2O <=> 16 Orthophosphate + 16 ADP + 8 Oxidized ferredoxin + 2 Ammonia + Hydrogen (R05185, EC 1.18.6.1). Catalysed by nitrogenase iron protein NifH: nifH.
* Ethanol <=> Acetaldehyde. Ethanol + NAD+ <=> Acetaldehyde + NADH + H+ (R00754, EC 1.1.1.1). Catalysed by S-(hydroxymethyl)glutathione dehydrogenase / alcohol dehydrogenase: AXY43_22295.
* D-Fructose 1-phosphate <=> Glycerone phosphate. D-Fructose 1-phosphate <=> Glycerone phosphate + D-Glyceraldehyde (R02568, EC 4.1.2.13). Catalysed by fructose-bisphosphate aldolase, class II: AXY43_24150.
* alpha-D-Glucose <=> beta-D-Glucose (R01602, EC 5.1.3.3). Catalysed by aldose 1-epimerase: AXY43_10495.
* beta-D-Glucose <=> beta-D-Glucose 6-phosphate. ATP + beta-D-Glucose <=> ADP + beta-D-Glucose 6-phosphate (R01600, EC 2.7.1.2). Catalysed by glucokinase: AXY43_12565.
* alpha-D-Glucose <=> alpha-D-Glucose 6-phosphate. ATP + alpha-D-Glucose <=> ADP + alpha-D-Glucose 6-phosphate (R01786, EC 2.7.1.2). Catalysed by glucokinase: AXY43_12565.
* L-Homoserine <=> O-Phospho-L-homoserine. ATP + L-Homoserine <=> ADP + O-Phospho-L-homoserine (R01771, EC 2.7.1.39). Catalysed by homoserine kinase: AXY43_21375.
* (S)-Lactate <=> Pyruvate. (S)-Lactate + NAD+ <=> Pyruvate + NADH + H+ (R00703, EC 1.1.1.27). Catalysed by L-lactate dehydrogenase: AXY43_01915, AXY43_19765.
* LL-2,6-Diaminoheptanedioate <=> meso-2,6-Diaminoheptanedioate (R02735, EC 5.1.1.7). Catalysed by diaminopimelate epimerase: AXY43_22790.
* L-Fuculose 1-phosphate <=> (S)-Lactaldehyde + Glycerone phosphate. L-Fuculose 1-phosphate <=> Glycerone phosphate + (S)-Lactaldehyde (R02262, EC 4.1.2.17). Catalysed by L-fuculose-phosphate aldolase: AXY43_04435.
* D-Allose 6-phosphate <=> D-Allulose 6-phosphate (R09030, EC 5.3.1.6). Catalysed by ribose 5-phosphate isomerase B: AXY43_15430.
* Chloroacetaldehyde <=> Chloroacetic acid. Chloroacetaldehyde + NAD+ + H2O <=> Chloroacetic acid + NADH + H+ (R05286, EC 1.2.1.3). Catalysed by aldehyde dehydrogenase (NAD+): AXY43_24420.
* trans-3-Chloro-2-propene-1-ol <=> trans-3-Chloroallyl aldehyde. trans-3-Chloro-2-propene-1-ol + NAD+ <=> trans-3-Chloroallyl aldehyde + NADH + H+ (R05233, EC 1.1.1.1). Catalysed by S-(hydroxymethyl)glutathione dehydrogenase / alcohol dehydrogenase: AXY43_22295.
* trans-3-Chloroallyl aldehyde <=> trans-3-Chloroacrylic acid. trans-3-Chloroallyl aldehyde + H2O <=> trans-3-Chloroacrylic acid + 2 H+ (R05237, EC 1.2.1.3). Catalysed by aldehyde dehydrogenase (NAD+): AXY43_24420.
* cis-3-Chloro-2-propene-1-ol <=> cis-3-Chloroallyl aldehyde. cis-3-Chloro-2-propene-1-ol + NAD+ <=> cis-3-Chloroallyl aldehyde + NADH + H+ (R05234, EC 1.1.1.1). Catalysed by S-(hydroxymethyl)glutathione dehydrogenase / alcohol dehydrogenase: AXY43_22295.
* cis-3-Chloroallyl aldehyde <=> cis-3-Chloroacrylic acid. cis-3-Chloroallyl aldehyde + H2O <=> cis-3-Chloroacrylic acid + 2 H+ (R05238, EC 1.2.1.3). Catalysed by aldehyde dehydrogenase (NAD+): AXY43_24420.
* 1-Hydroxymethylnaphthalene <=> 1-Naphthaldehyde. 1-Hydroxymethylnaphthalene + NAD+ <=> 1-Naphthaldehyde + NADH + H+ (R06917, EC 1.1.1.1). Catalysed by S-(hydroxymethyl)glutathione dehydrogenase / alcohol dehydrogenase: AXY43_22295.
* (2-Naphthyl)methanol <=> 2-Naphthaldehyde. (2-Naphthyl)methanol + NAD+ <=> 2-Naphthaldehyde + NADH + H+ (R06927, EC 1.1.1.1). Catalysed by S-(hydroxymethyl)glutathione dehydrogenase / alcohol dehydrogenase: AXY43_22295.

Modules complete in this genome:
* Formaldehyde assimilation, ribulose monophosphate pathway (M00345)
* Pentose phosphate pathway, non-oxidative phase, fructose-6P => ribose-5P (M00007)
* Pentose phosphate pathway, archaea, fructose-6P => ribose-5P (M00580)
